One subsystem of P1_B6 (Mvgnu/glyclact), a genome-scale metabolic model of an organism or community that the file does not name: 9 reactions and 7 genes.
The model file names no subsystems; reactions are grouped by the subsystem or pathway that their identifiers have in BiGG, VMH, KEGG or MetaCyc, so a group may be only a fragment of its pathway.

1. Betaine-aldehyde dehydrogenase, EC 1.2.1.8
   Betaine aldehyde + H2O + NADP+ → Glycine betaine + 2 H+ + NADPH  (cytosol)

2. Glycine betaine demethylase
   Glycine betaine + H2O + O2 → N,N-Dimethylglycine + Formaldehyde + Hydrogen peroxide  (cytosol)

3. Dimethylglycine dehydrogenase
   N,N-Dimethylglycine + H2O + NAD+ ⇌ Formaldehyde + H+ + NADH + Sarcosine  (cytosol)
   Genes: ODOCAPHA_01979 and ODOCAPHA_02311

4. CHOLINE-SULFATASE-RXN, EC 3.1.6.6
   Choline sulfate + H2O → Choline + H+ + Sulfate  (cytosol)
   Genes: ODOCAPHA_01775

5. Carnitine 3 dehydrogenase
   L-Carnitine + NAD+ → 3 dehydrocarnitine + H+ + NADH  (cytosol)

6. 3 oxoacid CoA transferase  Succinyl CoA dehydrocarnitine
   3 dehydrocarnitine + Succinyl-CoA → 3 dehydrocarnitine coenzyme A + Succinate  (cytosol)
   Genes: ODOCAPHA_02694 and ODOCAPHA_02695

7. Glycine betaine CoA C acetyltransferase
   CoA + 3 dehydrocarnitine coenzyme A ⇌ Acetyl-CoA + Glycine betaine coenzyme A  (cytosol)
   Genes: ODOCAPHA_00066 or ODOCAPHA_02696

8. Glycine betaine CoA thioesterase
   Glycine betaine coenzyme A + H2O → CoA + Glycine betaine + H+  (cytosol)

9. Gamma glutamyl gamma aminobutyric acid dehydrogenase
   Gamma-glutamyl-gamma-butyraldehyde + H2O + NAD+ ⇌ Gamma-glutamyl-gamma aminobutyric acid + 2 H+ + NADH  (cytosol)

Genes: ODOCAPHA_01775, ODOCAPHA_01979, ODOCAPHA_02311, ODOCAPHA_00066, ODOCAPHA_02696, ODOCAPHA_02694, ODOCAPHA_02695

Subsystem: Alternate Carbon and Nitrogen source, Amines and Polyamines Metabolism